# Carbon fixation in photosynthetic organisms - Sinorhizobium meliloti SM11
KEGG pathway smx00710
Organism: Sinorhizobium meliloti SM11 (Prokaryotes > Bacteria > Alphaproteobacteria > Sinorhizobium)
Projected from a reference pathway through KEGG orthologs, so not all of it need apply to this organism.
Class: Metabolism > Energy metabolism

## Reductive pentose phosphate cycle (Calvin cycle) (module M00165, complete in this genome)
1. CO2 + D-Ribulose 1,5-bisphosphate => 3-Phospho-D-glycerate. D-Ribulose 1,5-bisphosphate + CO2 + H2O <=> 2 3-Phospho-D-glycerate (R00024, EC 4.1.1.39). Catalysed by ribulose-bisphosphate carboxylase large chain: cbbL (SM11_pD1412); ribulose-bisphosphate carboxylase small chain: cbbS (SM11_pD1413).
2. 3-Phospho-D-glycerate => 3-Phospho-D-glyceroyl phosphate. ATP + 3-Phospho-D-glycerate <=> ADP + 3-Phospho-D-glyceroyl phosphate (R01512, EC 2.7.2.3). Catalysed by phosphoglycerate kinase: pgk (SM11_chr2929).
3. 3-Phospho-D-glyceroyl phosphate => D-Glyceraldehyde 3-phosphate. D-Glyceraldehyde 3-phosphate + Orthophosphate + NAD+ <=> 3-Phospho-D-glyceroyl phosphate + NADH + H+ (R01061, EC 1.2.1.12). Catalysed by glyceraldehyde 3-phosphate dehydrogenase (phosphorylating): gap (SM11_chr2927).
4. D-Glyceraldehyde 3-phosphate <=> Glycerone phosphate (R01015, EC 5.3.1.1). Catalysed by triosephosphate isomerase (TIM): tpiA (SM11_chr2130).
5. D-Glyceraldehyde 3-phosphate + Glycerone phosphate => D-Fructose 1,6-bisphosphate. D-Fructose 1,6-bisphosphate <=> Glycerone phosphate + D-Glyceraldehyde 3-phosphate (R01068, EC 4.1.2.13). Catalysed by fructose-bisphosphate aldolase, class I: fbaB (SM11_chr2932); fructose-bisphosphate aldolase, class II: cbbA2 (SM11_pD0737), cbbA (SM11_pD1411).
6. D-Fructose 1,6-bisphosphate => D-Fructose 6-phosphate. D-Fructose 1,6-bisphosphate + H2O <=> D-Fructose 6-phosphate + Orthophosphate (R00762, EC 3.1.3.11). Catalysed by fructose-1,6-bisphosphatase I: cbbF (SM11_pD1408).
7. D-Fructose 6-phosphate + D-Glyceraldehyde 3-phosphate <=> D-Erythrose 4-phosphate + D-Xylulose 5-phosphate (R01067, EC 2.2.1.1). Catalysed by transketolase: SM11_chr1707, SM11_chr1708, tktA (SM11_chr2724), tktA2 (SM11_chr2926), cbbT (SM11_pD1410).
8. D-Erythrose 4-phosphate + Glycerone phosphate => Sedoheptulose 1,7-bisphosphate. Sedoheptulose 1,7-bisphosphate <=> Glycerone phosphate + D-Erythrose 4-phosphate (R01829, EC 4.1.2.13). Catalysed by fructose-bisphosphate aldolase, class I: fbaB; fructose-bisphosphate aldolase, class II: cbbA2, cbbA.
9. From the product of step 7: D-Erythrose 4-phosphate + D-Fructose 6-phosphate => Sedoheptulose 7-phosphate + D-Glyceraldehyde 3-phosphate. Sedoheptulose 7-phosphate + D-Glyceraldehyde 3-phosphate <=> D-Erythrose 4-phosphate + D-Fructose 6-phosphate (R08575, EC 2.2.1.2). Catalysed by transaldolase: tal (SM11_chr3219).
10. From the product of step 8: Sedoheptulose 1,7-bisphosphate => Sedoheptulose 7-phosphate. Reaction R01845. No gene is listed for this step.
11. Sedoheptulose 7-phosphate + D-Glyceraldehyde 3-phosphate <=> D-Ribose 5-phosphate + D-Xylulose 5-phosphate (R01641, EC 2.2.1.1). Catalysed by transketolase: SM11_chr1707, SM11_chr1708, tktA, tktA2, cbbT.
12. D-Ribose 5-phosphate <=> D-Ribulose 5-phosphate (R01056, EC 5.3.1.6). Catalysed by ribose 5-phosphate isomerase A: rpiA (SM11_chr1543); ribose 5-phosphate isomerase B: SM11_pD1242.
13. From the product of step 11: D-Xylulose 5-phosphate => D-Ribulose 5-phosphate. D-Ribulose 5-phosphate <=> D-Xylulose 5-phosphate (R01529, EC 5.1.3.1). Catalysed by ribulose-phosphate 3-epimerase: rpe (SM11_chr1642), ppe (SM11_pD1415).
14. D-Ribulose 5-phosphate => D-Ribulose 1,5-bisphosphate. ATP + D-Ribulose 5-phosphate <=> ADP + D-Ribulose 1,5-bisphosphate (R01523, EC 2.7.1.19). Catalysed by phosphoribulokinase: cbbP (SM11_pD1409).

## CAM (Crassulacean acid metabolism), light (module M00169, complete in this genome)
1. (S)-Malate <=> Pyruvate + CO2. (S)-Malate + NADP+ <=> Pyruvate + CO2 + NADPH + H+ (R00216, EC 1.1.1.40). Catalysed by malate dehydrogenase (oxaloacetate-decarboxylating)(NADP+): tme (SM11_chr0028), maeB (SM11_chr1562).
2. Pyruvate => Phosphoenolpyruvate. ATP + Pyruvate + Orthophosphate <=> AMP + Phosphoenolpyruvate + Diphosphate (R00206, EC 2.7.9.1). Catalysed by pyruvate, orthophosphate dikinase: ppdK (SM11_chr0589).

## Further reactions
  Oxaloacetate => (S)-Malate. (S)-Malate + NAD+ <=> Oxaloacetate + NADH + H+ (R00342, EC 1.1.1.37). Catalysed by malate dehydrogenase: mdh (SM11_chr3235).
  Oxaloacetate => Phosphoenolpyruvate. ATP + Oxaloacetate <=> ADP + Phosphoenolpyruvate + CO2 (R00341, EC 4.1.1.49). Catalysed by phosphoenolpyruvate carboxykinase (ATP): pckA (SM11_chr3509).

## Modules complete in this genome
  Reductive pentose phosphate cycle (Calvin cycle) (M00165)
  CAM (Crassulacean acid metabolism), light (M00169)
